AUG15_reduced_model_CF_ZeLa_P2_Bio145 (LewisLabUCSD/iCHO3K): TYROSINE METABOLISM
Organism: an organism or community that the file does not name
18 reactions and 32 genes.

- H+ + NADH + 3,4-dihydroxymandelaldehyde <-> NAD+ + 3,4-dihydroxyphenylethyleneglycol in the cytosol. 3,4-Dihydroxyphenylethyleneglycol:NAD+ oxidoreductase (EC 1.1.1.1), encoded by LOC100760081 or LOC100767633 or Adh5 or LOC100759594 or LOC100767061 or Adh7.
- h2o + NADP+ + 3,4-dihydroxymandelaldehyde <-> 2 H+ + NADPH + 3,4-dihydroxymandelate in the cytosol. 3,4-Dihydroxymandelaldehyde:NADP+ oxidoreductase (EC 1.2.1.5), encoded by Aldh3b2 or LOC100755596 or LOC100756470 or LOC100757371.
- H+ + 3,4-dihydroxy-l-phenylalanine; L-Dopa -> co2 + dopaminium(1+) in the cytosol. 3-Hydroxy-L-tyrosine carboxy-lyase (EC 4.1.1.28), encoded by Ddc.
- H+ + o2 + dopaminium(1+) + l-ascorbate -> h2o + norepinephrine + dehydroascorbate in the cytosol. dopamine beta-monooxygenase (EC 1.14.17.1), encoded by Moxd1 or Dbh.
- s-adenosyl-l-methionine + norepinephrine -> H+ + s-adenosyl-l-homocysteine + l-normetanephrine in the cytosol. S-Adenosyl-L-methionine:catechol O-methyltransferase (EC 2.1.1.6), encoded by Comt or Comtd1.
- h2o + o2 + l-normetanephrine -> ammonium + hydrogen peroxide + 3-methoxy-4-hydroxyphenylglycolaldehyde in the cytosol. monoamine oxidase (L-Normetanephrine) (EC 1.4.3.4), encoded by LOC100760815 or Maob.
- h2o + NAD+ + 3-methoxy-4-hydroxyphenylglycolaldehyde -> 2 H+ + NADH + 3-methoxy-4-hydroxymandelate in the cytosol. 3-Methoxy-4-hydroxyphenylglycolaldehyde:NAD+ oxidoreductase (EC 1.2.1.5), encoded by Aldh1a3 or Aldh3b2 or LOC100756470 or LOC100757371 or LOC100755596.
- hydrogen peroxide + dopaminium(1+) <-> 2 h2o + dopamine o-quinone in the cytosol. RE3095, encoded by Tpo or Prdx6.
- reduced glutathione + dopamine o-quinone <-> 5-s-glutathionyl-dopamine in the cytosol. RE2296, encoded by LOC100750644.
- udp-d-glucuronate + dopaminium(1+) -> H+ + udp c9h11n2o12p2 + dopamine-4-o-glucuronide in the cytosol. Dopamine 4-O-Glucuronidation, encoded by (Chpf and Chsy1) or Chsy3 or Csgalnact2 or Csgalnact1.
- udp-d-glucuronate + dopaminium(1+) -> H+ + udp c9h11n2o12p2 + dopamine-3-o-glucuronide in the cytosol. Dopamine 3-O-Glucuronidation, encoded by (Chsy1 and Chpf) or (Chsy3 and Chpf) or Csgalnact1 or Csgalnact2.
- NAD+ + reduced glutathione + formaldehyde <-> H+ + NADH + s-formylglutathione in the cytosol. formaldehyde dehydrogenase (EC 1.1.1.284, 1.2.1.1), encoded by Adh5.
- h2o + 5-s-glutathionyl-l-dopa <-> l-glutamate(1-) + 5-s-cysteinylglycine dopa in the extracellular space. Gamma-Glutamyltransferase, encoded by Ggt5.
- reduced glutathione + l-dopaquinone <-> 5-s-glutathionyl-l-dopa in the cytosol. RE1916, encoded by LOC100750644.
- o2 + 2 5,6-Dihydroxyindole -> 2 h2o + 2 indole-5,6-quinone in the cytosol. 5, 6-Dihydroxyindole:Oxygen Oxidoreductase, encoded by LOC100752294.
- h2o + o2 + l-tyrosine -> ammonium + hydrogen peroxide + 3-(4-hydroxyphenyl)pyruvate in the cytosol. L-Tyrosine:Oxygen Oxidoreductase (Deaminating) (EC 1.4.3.2), encoded by Il4i1.
- 2-oxoglutarate + l-tyrosine <-> l-glutamate(1-) + 3-(4-hydroxyphenyl)pyruvate in the cytosol. tyrosine transaminase (EC 2.6.1.1, 2.6.1.5, 2.6.1.57), encoded by Got1 or Tat.
- 2-oxoglutarate + l-tyrosine <-> l-glutamate(1-) + 3-(4-hydroxyphenyl)pyruvate in the mitochondrion. tyrosine transaminase, mitochondrial, encoded by Tat or Got2.

Genes: LOC100760081, LOC100767633, Adh5, LOC100759594, LOC100767061, Adh7, Aldh3b2, LOC100755596, LOC100756470, LOC100757371, Ddc, Aldh1a3, Moxd1, Dbh, Ggt5, LOC100760815, Maob, LOC100750644, Tpo, Prdx6, Comt, Comtd1, LOC100752294, Il4i1, Got1, Tat, Got2, Chpf, Chsy1, Chsy3, Csgalnact2, Csgalnact1